Valine, leucine and isoleucine degradation in Achromobacter xylosoxidans
Subsystem of Achromobacter xylosoxidans GCA_042235685.1 (cristalzucsd/Achromobacter_xylosoxidans), a genome-scale metabolic model of Achromobacter xylosoxidans. It holds 3 reactions and 7 genes.
The model file names no subsystems; reactions are grouped by the subsystem or pathway that their identifiers have in BiGG, VMH, KEGG or MetaCyc, so a group may be only a fragment of its pathway.

reaction | equation | compartment | EC | gene rule | PMID
MCCC: Methylcrotonoyl-CoA carboxylase | ATP + Bicarbonate + 3-Methylbut-2-enoyl-CoA -> H+ + ADP + Phosphate + 3-Methylglutaconyl-CoA | cytoplasm | 6.4.1.4 | G_XHF45532__46__1 [XHF45532.1] and G_XHF45533__46__1 [XHF45533.1] | -
MGCH: Methylglutaconyl-CoA hydratase | H2O + 3-Methylglutaconyl-CoA <-> Hydroxymethylglutaryl CoA | cytoplasm | 4.2.1.18 | G_XHF47473__46__1 [XHF47473.1] or G_XHF44225__46__1 [XHF44225.1] | -
OIVD1r: 2-oxoisovalerate dehydrogenase (acylating; 4-methyl-2-oxopentaoate) | NAD+ + 4-Methyl-2-oxopentanoate + CoA <-> NADH + CO2 + Isovaleryl-CoA | cytoplasm | 1.2.1, 1.2.1.25 | G_XHF47638__46__1 [XHF47638.1] and G_XHF47640__46__1 [XHF47640.1] and G_XHF47637__46__1 [XHF47637.1] and G_XHF47638__46__1 [XHF47638.1] | -